# Cardiolipin Biosynthesis CL(a-15:0/a-15:0/24:0/i-24:0) (SMP0413808)

Organism: Mus musculus
Category: Metabolite Pathway / Metabolic

## Description
Cardiolipin (CL) is an important component of the inner mitochondrial membrane where it constitutes about 20% of the total lipid composition. It is essential for the optimal function of numerous enzymes that are involved in mitochondrial energy metabolism (Wikipedia). Cardiolipin biosynthesis occurs mainly in the mitochondria, but there also exists an alternative synthesis route for CDP-diacylglycerol that takes place in the endoplasmic reticulum. This second route may supplement this pathway. All membrane-localized enzymes are coloured dark green in the image. First, dihydroxyacetone phosphate (or glycerone phosphate) from glycolysis is used by the cytosolic enzyme glycerol-3-phosphate dehydrogenase [NAD(+)] to synthesize sn-glycerol 3-phosphate. Second, the mitochondrial outer membrane enzyme glycerol-3-phosphate acyltransferase esterifies an acyl-group to the sn-1 position of sn-glycerol 3-phosphate to form 1-acyl-sn-glycerol 3-phosphate (lysophosphatidic acid or LPA). Third, the enzyme 1-acyl-sn-glycerol-3-phosphate acyltransferase converts LPA into phosphatidic acid (PA or 1,2-diacyl-sn-glycerol 3-phosphate) by esterifying an acyl-group to the sn-2 position of the glycerol backbone. PA is then transferred to the inner mitochondrial membrane to continue cardiolipin synthesis. Fourth, magnesium-dependent phosphatidate cytidylyltransferase catalyzes the conversion of PA into CDP-diacylglycerol. Fifth, CDP-diacylglycerol--glycerol-3-phosphate 3-phosphatidyltransferase synthesizes phosphatidylglycerophosphate (PGP). Sixth, phosphatidylglycerophosphatase and protein-tyrosine phosphatase dephosphorylates PGP to form phosphatidylglycerol (PG). Last, cardiolipin synthase catalyzes the synthesis of cardiolipin by transferring a phosphatidyl group from a second CDP-diacylglycerol to PG. It requires a divalent metal cation cofactor.

## Proteins
Glycerol-3-phosphate dehydrogenase [NAD(+)], cytoplasmic (Gpd1, P13707); Glycerol-3-phosphate dehydrogenase [NAD(+)], cytoplasmic (Gpd1, Q5DTS5); 1-Acyl-sn-glycerol-3-phosphate acyltransferase epsilon (Agpat5, Q9D1E8); 1-acyl-sn-glycerol-3-phosphate acyltransferase epsilon (Agpat5, Q8CGN6); Phosphatidate cytidylyltransferase 2 (Cds2, Q99L43); Phosphatidate cytidylyltransferase 2 (Cds2, Q6NSU1); CDP-diacylglycerol--glycerol-3-phosphate 3-phosphatidyltransferase, mitochondrial (Pgs1, Q8BHF7); CDP-diacylglycerol--glycerol-3-phosphate 3-phosphatidyltransferase, mitochondrial (Pgs1, Q8R4R7); Phosphatidylglycerophosphatase and protein-tyrosine phosphatase 1 (Ptpmt1, Q66GT5); Phosphatidylglycerophosphatase and protein-tyrosine phosphatase 1 (Ptpmt1, Q9D622); Glycerol-3-phosphate acyltransferase; Cardiolipin synthase

## Genes in the diagram
Gpam, Crls1

## Metabolites
Anteisopentadecanoyl-CoA; CDP-DG(a-15:0/a-15:0); Coenzyme A; Cytidine monophosphate; Cytidine triphosphate; Dihydroxyacetone phosphate; Glycerol 3-phosphate; Hydrogen Ion; NAD; NADH; PG(16:0/16:0); Phosphate; Pyrophosphate; Water

## Reactions among these elements
1. Dihydroxyacetone phosphate + NADH => Glycerol 3-phosphate + NAD; catalysed by Glycerol-3-phosphate dehydrogenase [NAD(+)], cytoplasmic (Gpd1)

## References
PMID 3027100, PMID 3755721, PMID 3015943, PMID 1721057, PMID 16682971, PMID 16141072